all_models_refined (auz107/DS_Lab): genome-scale metabolic model of Aspergillus niger
File all_models_refined.mat in the GitHub repository auz107/DS_Lab.

The model has 1400 reactions, 1900 metabolites and 0 genes. Metabolites by compartment: unstated 1900.

Subsystems (reactions, genes):
- Exchange reactions: 167, 0
- Carrier-mediated transport across the cytoplasmatic membrane: 120, 0
- Carnitine shuttle: 51, 0
- Formation of saturated cytosolic fatty acids (Even numbers): 49, 0
- Oxidation of fatty acids (even numbers): 43, 0
- Formation of saturated cytosolic fatty acids (Odd numbers): 41, 0
- Oxidation of fatty acids (odd chains): 37, 0
- Purine degradation: 28, 0
- Non-carrier-mediated transport across the mitochondrial membrane: 28, 0
- Carrier-mediated transport across the mitochondrial membrane: 28, 0
- Purine Biosynthesis (ATP, dATP, IMP, XMP, GTP, dGTP): 26, 0
- Pyrimidine biosynthesis (UTP, CTP, dCTP, dUTP and dTTP): 23, 0
- Transfer of ACP-Acyls to COA for transport and biosynthesis: 22, 0
- Reactions with no subsystem: 22, 0
- Salvage pathways for nucleotides: 21, 0
- Removal of ACPs: 21, 0
- Transfer of Acyls to COA for transport and biosynthesis: 21, 0
- Phenylalanine, tyrosine and tryptophan biosynthesis (aromatic amino acids): 19, 0
- Energy metabolism: 18, 0
- Embden-Meyerhoff-Parnas Pathway: 17, 0
- Tricarboxylic Acid Cycle: 17, 0
- Mannose/Mannitol, Fructose and Sorbose/Sorbitol metabolism: 14, 0
- Phenylalanine/phenylacetate degradation: 14, 0
- Biosynthesis of precursors: 13, 0
- Folate biosynthesis: 12, 0
- Methionine metabolism: 12, 0
- Pyrimidine degradation: 12, 0
- Biosynthesis of Lanosterol: 11, 0
- Biosynthesis of Zymosterol and Ergosterol: 11, 0
- Glycerol metabolism: 10, 0
- Gluconic acid/Gluconate metabolism: 10, 0
- Catechol and protocatechuate pathways: 10, 0
- Histidine biosynthesis: 10, 0
- Lysine biosynthesis: 10, 0
- Phosphatidylcholine: 10, 0
- Non-carrier-mediated transport across the cytoplasmastic membrane: 10, 0
- Coenzyme A and pantothenate biosynthesis: 9, 0
- Acetate/Acetaldehyde/Ethanol metabolism: 9, 0
- Serine, glycine and threonine biosynthesis: 9, 0
- Formation of unsaturated cytosolic fatty acids: 9, 0
- Pentose-Phosphate Shunt: 8, 0
- Folate one-carbon pool: 8, 0
- Glutamate and glutamine metabolism: 8, 0
- Valine and leucine biosynthesis: 8, 0
- Pyrimidine conversions: 8, 0
- Nicotinate and Nicotinamide biosynthesis: 8, 0
- NADP and NAD degradation: 8, 0
- Sulfur metabolism: 8, 0
- Methylglyoxal bypass: 7, 0
- Methylcitrate pathway: 7, 0
- D-Erythrose/Erythritol metabolism: 7, 0
- Galactose/Galactitol metabolism: 7, 0
- Alanine, aspartate and asparagine biosynthesis: 7, 0
- Homoserine biosynthesis: 7, 0
- Phosphatidylethanolamine: 7, 0
- Nitrogen metabolism: 7, 0
- C-compounds conversions: 6, 0
- Arginine metabolism: 6, 0
- Proline biosynthesis: 6, 0
- Phosphatidylserine: 6, 0
- Cardiolipin: 6, 0
- Biosynthesis of ceramide-P-inositol and trigalactosyldimannosylinositolphosphorylceramide (GPSL G): 6, 0
- Metabolism of Ergosterol esters: 6, 0
- Pyruvate metabolism: 5, 0
- Biotin biosynthesis: 5, 0
- Ribose: 5, 0
- Tryptophan degradation: 5, 0
- Mandelate degradation: 5, 0
- Gentisate pathway: 5, 0
- Chitin biosynthesis: 5, 0
- Chitin hydrolysis: 5, 0
- Ornithine cycle: 5, 0
- Isoleucine biosynthesis: 5, 0
- Glycerolipid biosynthesis: 5, 0
- D-arabinose metabolism: 4, 0
- Galactonic acid/Galactonate metabolism: 4, 0
- Dimethylterephthalate degradation: 4, 0
- Ferulic acid degradation: 4, 0
- Glucan Biosynthesis: 4, 0
- Urea cycle: 4, 0
- Glutathione biosynthesis: 4, 0
- TCA intermediates metabolism: 3, 0
- Oxalic acid: 3, 0
- Formic acid: 3, 0
- 4-aminobutyrate (GABA) shunt: 3, 0
- L-Arabinose/Arabitol metabolism: 3, 0
- D-Xylose/D,L-Xylulose/Xylitol metabolism: 3, 0
- Galacturonate degradation: 3, 0
- Rhamnose metabolism: 3, 0
- Stachyose / Raffinose / Sucrose degradation: 3, 0
- Indole degradations: 3, 0
- Threonine and serine degradation: 3, 0
- Biosynthesis of Galactocerebroside: 3, 0
- Glyoxylate Shunt: 2, 0
- Oxidation of malate to pyruvate: 2, 0
- Tartrate metabolism: 2, 0
- Xylulose: 2, 0
- Ribulose: 2, 0
- Trehalose hydrolysis: 2, 0
- Maltose: 2, 0
- Lactose: 2, 0
- Vanillate degradation: 2, 0
- Benzonitrile degradation: 2, 0
- Resorcinol degradation: 2, 0
- Butylamine: 2, 0
- Pentylamine: 2, 0
- Galactosaminogalactan: 2, 0
- Oxygen metabolism: 2, 0
- Cysteine biosynthesis: 2, 0
- Cysteine degradation: 2, 0
- Histidine degradation: 2, 0
- Cyanoamino acid metabolism: 2, 0
- Fatty acids conversions: 2, 0
- Phospholipid degradation: 2, 0
- Biosynthesis of Cerebrin 3: 2, 0
- Biosynthesis of Cerebrin 4: 2, 0
- Biosynthesis of Cerebrin 5: 2, 0
- Biosynthesis of Cerebrin 6: 2, 0
- Biosynthesis of Glucocerebroside 3: 2, 0
- Glycerolipid degradation: 2, 0
- Mono- and di-galactosyldiglyceride biosynthesis: 2, 0
- Malate-Aspartate shuttle: 2, 0
- Methanol: 1, 0
- Glycerate metabolism: 1, 0
- L-lactate: 1, 0
- Trehalose biosynthesis: 1, 0
- Melibiose: 1, 0
- Coumarate degradation: 1, 0
- 3-hydroxybenzoate degradation: 1, 0
- Tannic acid degradation: 1, 0
- 3-Hydroxykynurenine degradation: 1, 0
- Tyrosine degradation: 1, 0
- Salicylic acid degradation: 1, 0
- Benzoylamine degradation: 1, 0
- Hydroxyquinol pathway: 1, 0
- Galactoglucomannan: 1, 0
- Aspartate degradation: 1, 0
- Asparagine degradation: 1, 0
- Proline degradation: 1, 0
- Beta-alanine biosynthesis: 1, 0
- Purine conversions: 1, 0
- 3-Cyanopyridine degradation: 1, 0
- Biosynthesis of Cerebrin 2: 1, 0
- Biosynthesis of Cerebrin 7: 1, 0
- Biosynthesis of Glucocerebroside 2: 1, 0
- Biosynthesis of Glucocerebroside 4: 1, 0
- Monoglucosyloxyoctadecenoic acid: 1, 0
- Ochratoxin A biosynthesis: 1, 0
- Glucoamylase production: 1, 0
- Alphaamylase production: 1, 0
- Biomass reactions - Protein formation: 1, 0
- Biomass reactions - RNA formation: 1, 0
- Biomass reactions - DNA formation: 1, 0
- Biomass reactions - Cell wall composition: 1, 0
- Biomass reactions - Lipids: 1, 0
- Biomass reactions - Small molecules pool: 1, 0
- Biomass reactions - Biomass formation: 1, 0
- Maintenance requirements (non-growth associated): 1, 0
- Exchange and demand reactions: 1, 0